AGORA2 Staphylococcus aureus subsp aureus PB32: Purine synthesis
Organism: Staphylococcus aureus subsp aureus PB32
11 reactions and 12 genes.

1. adenylsuccinate lyase, EC 4.3.2.2
   N6-(1,2-Dicarboxyethyl)-AMP ⇌ AMP + Fumarate  (cytosol)
   Genes: D933_RS0101605

2. adenylosuccinate lyase, EC 4.3.2.2
   (S)-2-[5-Amino-1-(5-phospho-D-ribosyl)imidazole-4-carboxamido]succinate ⇌ 5-Amino-1-(5-Phospho-D-ribosyl)imidazole-4-carboxamide + Fumarate  (cytosol)
   Genes: D933_RS0101605

3. Phosphoribosylaminoimidazolecarboxamide Formyltransferase, EC 2.1.2.3
   10-Formyltetrahydrofolate + 5-Amino-1-(5-Phospho-D-ribosyl)imidazole-4-carboxamide ⇌ 5-Formamido-1-(5-phospho-D-ribosyl)imidazole-4-carboxamide + 5,6,7,8-Tetrahydrofolate  (cytosol)
   Genes: 1265302.3.995_12.peg

4. IMP Cyclohydrolase, EC 2.1.2.3, 3.5.4.10
   H2O + IMP ⇌ 5-Formamido-1-(5-phospho-D-ribosyl)imidazole-4-carboxamide  (cytosol)
   Genes: 1265302.3.995_12.peg

5. Glutamine Phosphoribosyldiphosphate Amidotransferase, EC 2.4.2.14
   L-glutamine + H2O + 5-Phospho-alpha-D-ribose 1-diphosphate → L-glutamate + Diphosphate + 5-Phospho-beta-D-ribosylamine  (cytosol)
   Genes: 1265302.3.992.peg

6. phosphoribosylglycinamide synthetase, EC 6.3.4.13
   ATP + Glycine + 5-Phospho-beta-D-ribosylamine → ADP + N1-(5-Phospho-D-ribosyl)glycinamide + H+ + phosphate  (cytosol)
   Genes: 1265302.3.996.peg

7. phosphoribosylglycinamide formyltransferase, irreversible, EC 2.1.2.2
   10-Formyltetrahydrofolate + N1-(5-Phospho-D-ribosyl)glycinamide → N2-Formyl-N1-(5-phospho-D-ribosyl)glycinamide + H+ + 5,6,7,8-Tetrahydrofolate  (cytosol)
   Genes: 1265302.3.994_3.peg

8. Phosphoribosylformylglycinamidine Synthase, EC 6.3.5.3
   ATP + N2-Formyl-N1-(5-phospho-D-ribosyl)glycinamide + L-glutamine + H2O → ADP + 2-(Formamido)-N1-(5-phospho-D-ribosyl)acetamidine + L-glutamate + H+ + phosphate  (cytosol)
   Genes: 1265302.3.989_7.peg or 1265302.3.990_6.peg or 1265302.3.991_5.peg

9. phosphoribosylaminoimidazole synthase, EC 6.3.3.1
   ATP + 2-(Formamido)-N1-(5-phospho-D-ribosyl)acetamidine → ADP + 5-amino-1-(5-phospho-D-ribosyl)imidazole + 2 H+ + phosphate  (cytosol)
   Genes: 1265302.3.993_8.peg

10. Phosphoribosylaminoimidazole carboxylase, EC 4.1.1.21
   5-amino-1-(5-phospho-D-ribosyl)imidazole + ATP + Bicarbonate → 5-amino-1-(5-phospho-D-ribosyl)imidazole-4-carboxylate + ADP + H+ + phosphate  (cytosol)
   Genes: 1265302.3.986_22.peg or 1265302.3.987_9.peg

11. phosphoribosylaminoimidazolesuccinocarboxamide synthase, EC 6.3.2.6
   5-amino-1-(5-phospho-D-ribosyl)imidazole-4-carboxylate + L-aspartate + ATP → (S)-2-[5-Amino-1-(5-phospho-D-ribosyl)imidazole-4-carboxamido]succinate + ADP + H+ + phosphate  (cytosol)
   Genes: 1265302.3.988_10.peg

Genes: D933_RS0101605, 1265302.3.995_12.peg, 1265302.3.986_22.peg, 1265302.3.987_9.peg, 1265302.3.994_3.peg, 1265302.3.992.peg, 1265302.3.996.peg, 1265302.3.993_8.peg, 1265302.3.988_10.peg, 1265302.3.989_7.peg, 1265302.3.990_6.peg, 1265302.3.991_5.peg